One subsystem of SRR9206461.asm1 (Gibbons-Lab/2021_microbiome_course_data), a genome-scale metabolic model of an organism or community that the file does not name: 29 reactions and 36 genes.
The model file names no subsystems; reactions are grouped by the subsystem or pathway that their identifiers have in BiGG, VMH, KEGG or MetaCyc, so a group may be only a fragment of its pathway.

- Ethanol + NADP+ <=> Acetaldehyde + H+ + NADPH in the cytosol. Alcohol dehydrogenase (ethanol, NADP) (EC 1.1.1.1, 1.1.1.184, 1.1.1.2, 1.1.1.21, 1.1.1.71), encoded by k141_59_87.
- D-Glycerate 2-phosphate <=> H2O + Phosphoenolpyruvate in the cytosol. Enolase (EC 4.2.1.11), encoded by k141_37_381.
- ADP + H+ + Phosphoenolpyruvate => ATP + Pyruvate in the cytosol. Pyruvate kinase (EC 2.7.1.40), encoded by k141_12_57 or k141_21_8.
- L-Lactate + NAD+ <=> H+ + NADH + Pyruvate in the cytosol. L-lactate dehydrogenase (EC 1.1.1.27), encoded by k141_37_402.
- CoA + NAD+ + Pyruvate => Acetyl-CoA + CO2 + NADH in the cytosol. Pyruvate dehydrogenase (EC 1.2.1.51, 1.2.4.1, 1.8.1.4, 2.3.1.12), encoded by k141_14_46 or k141_62_172.
- CoA + 2 Oxidized ferredoxin + Pyruvate => Acetyl-CoA + CO2 + 2 Reduced ferredoxin + H+ in the cytosol. Pyruvate-ferredoxin oxidoreductase (EC 1.2.7.1, 1.2.7.11), encoded by k141_12_28 or (k141_12_28 and k141_62_154 and k141_62_155 and k141_62_156).
- ATP + H2O + Pyruvate => AMP + 2 H+ + Phosphoenolpyruvate + Phosphate in the cytosol. Phosphoenolpyruvate synthase (EC 2.7.9.2), encoded by k141_40_62.
- D-Glucose 1-phosphate + H2O => D-Glucose + Phosphate in the cytosol. Glucose-1-phosphatase (EC 3.1.3.10), encoded by k141_35_20.
- D-Glucose (glc__bD_c) <=> D-Glucose (glc__D_c) in the cytosol. Aldose 1-epimerase (glucose), encoded by k141_46_22.
- ATP + D-Glucose => ADP + D-Glucose 6-phosphate + H+ in the cytosol. Hexokinase (D-glucose:ATP) (EC 2.7.1.1, 2.7.1.2), encoded by k141_37_118 or k141_67_3.
- D-Glucose 6-phosphate + H2O => D-Glucose + Phosphate in the cytosol. Glucose-6-phosphate phosphatase (EC 3.1.3.58, 3.1.3.9), encoded by k141_35_20.
- D-Glucose 6-phosphate <=> D-Fructose 6-phosphate in the cytosol. Glucose-6-phosphate isomerase (EC 5.3.1.9), encoded by k141_59_221.
- D-Fructose 6-phosphate <=> Dihydroxyacetone + Glyceraldehyde 3-phosphate in the cytosol. Fructose 6-phosphate aldolase (EC 4.1.2), encoded by k141_45_1.
- D-Fructose 1,6-bisphosphate <=> Dihydroxyacetone phosphate + Glyceraldehyde 3-phosphate in the cytosol. Fructose-bisphosphate aldolase (EC 4.1.2.13), encoded by k141_37_293 or k141_62_118.
- Dihydroxyacetone phosphate <=> Glyceraldehyde 3-phosphate in the cytosol. Triose-phosphate isomerase (EC 5.3.1.1), encoded by k141_38_396 or k141_38_79.
- Glyceraldehyde 3-phosphate + NAD+ + Phosphate <=> 3-Phospho-D-glyceroyl phosphate + H+ + NADH in the cytosol. Glyceraldehyde-3-phosphate dehydrogenase (EC 1.2.1.12, 1.2.1.59), encoded by k141_37_493.
- 3-Phospho-D-glycerate + ATP <=> 3-Phospho-D-glyceroyl phosphate + ADP in the cytosol. Phosphoglycerate kinase (EC 2.7.2.3), encoded by k141_38_79.
- Beta D glucose 6 phosphate <=> D-Fructose 6-phosphate in the cytosol. Glucose 6 phosphate isomerase (EC 5.3.1.9), encoded by k141_59_221.
- ATP + D-Fructose 6-phosphate => ADP + D-Fructose 1,6-bisphosphate + H+ in the cytosol. Phosphofructokinase (EC 2.7.1.11), encoded by k141_35_144 or k141_59_118 or (k141_35_144 and k141_59_118).
- D-Fructose 1,6-bisphosphate + H2O => D-Fructose 6-phosphate + Phosphate in the cytosol. Fructose-bisphosphatase (EC 3.1.3.11), encoded by k141_12_34.
- Alpha-D-glucose 6 phosphate <=> D-Fructose 6-phosphate in the cytosol. Glucose-6-phosphateisomerase,glycosome, encoded by k141_59_221.
- D-Fructose 1,6-bisphosphate + H+ + Phosphate => D-Fructose 6-phosphate + Diphosphate in the cytosol. Phosphofructokinase (ppi-dependent (EC 2.7.1.90), encoded by k141_35_144.
- D-Glucose 1-phosphate + H2O => D-Glucose + Phosphate in the periplasm. Glucose-1-phosphatase (EC 3.1.3.10), encoded by k141_68_44.
- Dihydrolipolprotein H2S2X + NAD+ => H+ + Lipoylprotein S2X + NADH in the cytosol. Glycine-cleavage complex (EC 1.8.1.4), encoded by k141_14_46 or k141_62_172 or (k141_14_46 and k141_62_172) or (k141_37_342 and k141_37_403 and k141_62_172).
- GTP + Oxaloacetate => CO2 + GDP + Phosphoenolpyruvate in the cytosol. Phosphoenolpyruvate carboxykinase (GTP) (EC 4.1.1.32), encoded by k141_37_154.
- D-Glucose 1-phosphate <=> Alpha-D-glucose 6 phosphate in the cytosol. Phosphoglucomutase (EC 5.4.2.2, 5.4.2.5), encoded by k141_62_188.
- D-Glycerate 2-phosphate <=> 3-Phospho-D-glycerate in the cytosol. Phosphoglycerate mutase (EC 5.4.2.1, 5.4.2.11, 5.4.2.12), encoded by k141_35_61 or k141_62_116.
- Glycogen C6H10O5 => Branching glycogen in the cytosol. 1,4-alpha-glucan branching enzyme (glycogen -> bglycogen) (EC 2.4.1.18), encoded by k141_14_71 or k141_28_30.
- Branching glycogen => Glycogen C6H10O5 in the cytosol. Glycogen debranching enzyme (bglycogen -> glycogen) (EC 2.4.1.18), encoded by k141_38_424.

Subsystem: Glycolysis / Gluconeogenesis